One subsystem of Lactobacillus plantarum strain RI-011 (Tjmoutinho/Lactobacillus), a genome-scale metabolic model of Lactiplantibacillus plantarum: 11 reactions and 17 genes.
The model file names no subsystems; reactions are grouped by the subsystem or pathway that their identifiers have in BiGG, VMH, KEGG or MetaCyc, so a group may be only a fragment of its pathway.

- ATP + Glucose-1-phosphate ⇌ PPi + ADPglucose in the cytosol. ATP:alpha-D-glucose-1-phosphate adenylyltransferase (EC 2.7.7.27), encoded by 1590_._360_._peg_._2266 and 1590_._360_._peg_._2267.
- Phosphate + TRHL ⇌ D-Glucose + beta-D-Glucose 1-phosphate in the cytosol. alpha,alpha-Trehalose:orthophosphate beta-D-glucosyltransferase (EC 2.4.1.64), encoded by 1590_._360_._peg_._2398 or 1590_._360_._peg_._683.
- Phosphate + Maltose ⇌ D-Glucose + beta-D-Glucose 1-phosphate in the cytosol. Maltose:phosphate 1-beta-D-glucosyltransferase (EC 2.4.1.8), encoded by 1590_._360_._peg_._2398 or 1590_._360_._peg_._683.
- H2O + Trehalose 6-phosphate ⇌ D-Glucose + D-glucose-6-phosphate in the cytosol. alpha,alpha-Trehalose-6-phosphate phosphoglucohydrolase (EC 3.2.1.122, 3.2.1.93), encoded by 1590_._360_._peg_._2463.
- H2O + Amylotriose ⇌ D-Glucose + Maltose in the cytosol. Maltodextrin glucosidase (maltotriose) (EC 2.4.1.8, 3.2.1.20), encoded by 1590_._360_._peg_._2007 or 1590_._360_._peg_._2391 or 1590_._360_._peg_._2406 or 1590_._360_._peg_._2409.
- H2O + Maltose → 2 D-Glucose in the cytosol. maltose glucohydrolase (EC 3.2.1.20), encoded by (1590_._360_._peg_._2007 or 1590_._360_._peg_._2391 or 1590_._360_._peg_._2406 or 1590_._360_._peg_._2409) or 1590_._360_._peg_._2084 or 1590_._360_._peg_._2003.
- beta-D-Glucose 1-phosphate ⇌ beta-D-Glucose 6-phosphate in the cytosol. beta-D-Glucose 1-phosphate 1,6-phosphomutase (EC 5.4.2.6), encoded by (1590_._360_._peg_._2273 or 1590_._360_._peg_._2300) or (1590_._360_._peg_._2273 or 1590_._360_._peg_._2300).
- H2O + CELB → 2 beta-D-Glucose in the cytosol. cellobiose glucohydrolase (EC 3.2.1.21), encoded by 1590_._360_._peg_._2005.
- H+ + Glucose-1-phosphate + 1,3-Bisphospho-D-glycerate ⇌ 3-Phosphoglycerate + alpha-D-glucose-1,6-biphosphate in the cytosol. 3-phospho-D-glyceroyl-phosphate:alpha-D-glucose-1-phosphate 6-phosphotransferase (EC 2.7.1.106), encoded by 1590_._360_._peg_._835.
- H2O + maltose-6-phosphate → D-Glucose + D-glucose-6-phosphate in the cytosol. Maltose-6'-phosphate 6-phosphoglucohydrolase (EC 3.2.1.122), encoded by 1590_._360_._peg_._2010 or 1590_._360_._peg_._2014.
- H2O + CELB → 2 D-Glucose in the cytosol. cellobiose glucohydrolase (EC 3.2.1.21, 3.2.1.74), encoded by 1590_._360_._peg_._2005.

Subsystem: Starch and sucrose metabolism